One subsystem of Zea_mays_SEED_model (pascalschlaepferprivate/fba_model_tests), a genome-scale metabolic model of Zea mays: 21 reactions and 21 genes.
The model file names no subsystems; reactions are grouped by the subsystem or pathway that their identifiers have in BiGG, VMH, KEGG or MetaCyc, so a group may be only a fragment of its pathway.

1. L-Tyrosine:2-oxoglutarate aminotransferase, EC 2.6.1.1, 2.6.1.5, 2.6.1.57
   2-Oxoglutarate + L-Tyrosine ⇌ L-Glutamate + p-hydroxyphenylpyruvate  (cytosol_0)
   Genes: LOC100274472 [GRMZM2G033799] or LOC100276531 [GRMZM2G400604] or LOC100274119 [GRMZM2G146677] or LOC100273311 [GRMZM2G094712] or LOC100282625 [GRMZM5G836910]

2. 4 Hydroxyphenylpyruvate oxygen oxidoreductase hydroxylating decarboxylating, EC 1.13.11.27
   O2 + p-hydroxyphenylpyruvate → CO2 + Homogentisate  (cytosol_0)
   Genes: LOC606444 [GRMZM2G088396]

3. L-Tyrosine:2-oxoglutarate aminotransferase, EC 2.6.1.1, 2.6.1.5, 2.6.1.57
   2-Oxoglutarate + L-Tyrosine ⇌ L-Glutamate + p-hydroxyphenylpyruvate  (stroma_0)
   Genes: (LOC100282625 [GRMZM5G836910] or LOC100273311 [GRMZM2G094712] or LOC100276531 [GRMZM2G400604] or LOC100274119 [GRMZM2G146677] or LOC100274472 [GRMZM2G033799]) or LOC100191987 [GRMZM2G170595] or LOC100279205 [GRMZM2G002652]

4. 4 Hydroxyphenylpyruvate oxygen oxidoreductase hydroxylating decarboxylating d0, EC 1.13.11.27
   O2 + p-hydroxyphenylpyruvate → CO2 + Homogentisate  (stroma_0)
   Genes: LOC606444 [GRMZM2G088396]

5. all-trans-nonaprenyl-diphosphate:homogentisate nonaprenyltransferase(decarboxylating), EC 2.5.1.-, 2.5.1.117
   Homogentisate + Solanesyl diphosphate → CO2 + PPi + 2-Methyl-6-solanyl-1,4-benzoquinol  (stroma_0)
   Genes: LOC100280305 [GRMZM2G113476]

6. L-Tyrosine:2-oxoglutarate aminotransferase, EC 2.6.1.1, 2.6.1.5, 2.6.1.57
   2-Oxoglutarate + L-Tyrosine ⇌ L-Glutamate + p-hydroxyphenylpyruvate  (mitochondria_0)
   Genes: LOC100273311 [GRMZM2G094712] or LOC100282625 [GRMZM5G836910] or LOC100274119 [GRMZM2G146677] or LOC100276531 [GRMZM2G400604] or LOC100274472 [GRMZM2G033799]

7. L-Tyrosine:2-oxoglutarate aminotransferase, EC 2.6.1.1, 2.6.1.5, 2.6.1.57
   2-Oxoglutarate + L-Tyrosine ⇌ L-Glutamate + p-hydroxyphenylpyruvate  (peroxisome_0)
   Genes: LOC100273311 [GRMZM2G094712] or LOC100282625 [GRMZM5G836910] or LOC100274119 [GRMZM2G146677] or LOC100276531 [GRMZM2G400604] or LOC100274472 [GRMZM2G033799]

8. Chorismate hydroxymutase, EC 5.4.4.2, 5.4.99.6
   Chorismate ⇌ Isochorismate  (stroma_0)
   Genes: unknown gene

9. 2 succinyl 5 enolpyruvyl 6 hydroxy 3 cyclohexene 1 carboxylate synthase d0, EC 2.2.1.9
   2-Oxoglutarate + H+ + Isochorismate → CO2 + 2-Succinyl-5-enolpyruvyl-6-hydroxy-3-cyclohexene-1-carboxylate  (stroma_0)
   Genes: unknown gene

10. 2-succinyl-6-hydroxy-2,4-cyclohexadiene-1-carboxylate synthase, EC 4.2.99.20
   2-Succinyl-5-enolpyruvyl-6-hydroxy-3-cyclohexene-1-carboxylate → Pyruvate + SHCHC  (stroma_0)
   Genes: GRMZM2G433002

11. 1R 6R 6 hydroxy 2 succinylcyclohexa 2 4 diene 1 carboxylate hydrolyase 2 succinylbenzoate forming d0, EC 4.2.1.113
   SHCHC → H2O + Succinylbenzoate  (stroma_0)
   Genes: unknown gene

12. trans-cinnamate,NADPH:oxygen oxidoreductase (4-hydroxylating), EC 1.14.13.11
   NADPH + O2 + H+ + (E)-Cinnamate → H2O + NADP + 4-Coumarate  (cytosol_0)
   Genes: LOC103636555 [GRMZM2G010468] or LOC100284998 [GRMZM2G028677] or LOC100272756 [GRMZM2G147245] or LOC100272801 [GRMZM2G139874]

13. 4-Coumarate:CoA ligase (AMP-forming), EC 6.2.1.12
   ATP + CoA + 4-Coumarate → PPi + AMP + H+ + 4-Coumaroyl-CoA  (cytosol_0)
   Genes: LOC100382272 [GRMZM2G055320] or GRMZM2G174732 or LOC103653944 [GRMZM2G054013] or LOC100191997 [GRMZM2G048522] or LOC542166 [GRMZM2G075333]

14. R08767
   H2O + NAD + CoA + 4-Coumaroyl-CoA ⇌ NADH + Acetyl-CoA + 4-Hydroxybenzoyl-CoA  (cytosol_0)
   Genes: unknown gene

15. 4-Hydroxybenzoyl-CoA hydrolase, EC 3.1.2.23
   H2O + 4-Hydroxybenzoyl-CoA → CoA + 2 H+ + 4-Hydroxybenzoate  (cytosol_0)
   Genes: unknown gene

16. trans-cinnamate,NADPH:oxygen oxidoreductase (4-hydroxylating), EC 1.14.13.11
   NADPH + O2 + H+ + (E)-Cinnamate → H2O + NADP + 4-Coumarate  (endoplasmic_Reticulum_0)
   Genes: LOC100272801 [GRMZM2G139874] or LOC100284998 [GRMZM2G028677] or LOC100272756 [GRMZM2G147245] or LOC103636555 [GRMZM2G010468]

17. 4 2 carboxyphenyl 4 oxobutanoyl CoA dehydratase cyclizing d0, EC 4.1.3.36
   H+ + Succinylbenzoyl-CoA → H2O + 1,4-Dihydroxy-2-naphthoyl-CoA  (stroma_0)
   Genes: LOC100304279 [GRMZM2G060156]

18. 1 4 dihydroxy 2 naphthoyl CoA hydrolase d0, EC 3.1.2.28
   H2O + 1,4-Dihydroxy-2-naphthoyl-CoA → CoA + H+ + 1-4-Dihydroxy-2-naphthoate  (stroma_0)
   Genes: unknown gene

19. 4 2 carboxyphenyl 4 oxobutanoyl CoA dehydratase cyclizing x0, EC 4.1.3.36
   H+ + Succinylbenzoyl-CoA → H2O + 1,4-Dihydroxy-2-naphthoyl-CoA  (peroxisome_0)
   Genes: LOC100304279 [GRMZM2G060156]

20. 1 4 dihydroxy 2 naphthoyl CoA hydrolase x0, EC 3.1.2.28
   H2O + 1,4-Dihydroxy-2-naphthoyl-CoA → CoA + H+ + 1-4-Dihydroxy-2-naphthoate  (peroxisome_0)
   Genes: unknown gene

21. solanesyl-diphosphate:4-hydroxybenzoate nonaprenyltransferase, EC 2.5.1.39
   4-Hydroxybenzoate + Solanesyl diphosphate → PPi + H+ + Nonaprenyl-4-hydroxybenzoate  (mitochondria_0)
   Genes: LOC100282174 [GRMZM2G080497]

Genes: LOC100274472, LOC100276531, LOC100274119, LOC100273311, LOC100282625, LOC100191987, LOC100279205, LOC100382272, GRMZM2G174732, LOC103653944, LOC100191997, LOC542166, LOC103636555, LOC100284998, LOC100272756, LOC100272801, LOC606444, LOC100304279, LOC100282174, GRMZM2G433002, LOC100280305

Subsystem: Ubiquinone and other terpenoid-quinone biosynthesis